Brevinemataceae_MAG_01__testmultiplegenomes_RAST_fbamodel_SEED_model (TheMEMOLab/SalmonMicrobialGenomeAtlas_SMGA): genome-scale metabolic model of an organism or community that the file does not name
File Brevinemataceae_MAG_01__testmultiplegenomes.RAST.fbamodel.sbml in the GitHub repository TheMEMOLab/SalmonMicrobialGenomeAtlas_SMGA.

The model has 572 reactions, 736 metabolites and 197 genes. Metabolites by compartment: cytosol_0 552, extracellular_0 184.
The model file names no subsystems; reactions are grouped by the subsystem or pathway that their identifiers have in BiGG, VMH, KEGG or MetaCyc, so a group may be only a fragment of its pathway.

Subsystems (reactions, genes):
- Reactions with no subsystem: 121, 77
- Transport: 97, 22
- Exchange and demand reactions: 93, 0
- Pyrimidine metabolism: 24, 14
- Purine metabolism: 23, 9
- Fatty acid biosynthesis: 19, 8
- Lipopolysaccharide biosynthesis: 18, 4
- Porphyrin and chlorophyll metabolism: 14, 1
- Glycolysis / Gluconeogenesis: 10, 11
- Terpenoid backbone biosynthesis: 10, 6
- Ubiquinone and other terpenoid-quinone biosynthesis: 10, 1
- Pentose phosphate pathway: 6, 6
- Nicotinate and nicotinamide metabolism: 6, 4
- Pentose and glucuronate interconversions: 6, 7
- Thiamine metabolism: 6, 4
- Amino sugar and nucleotide sugar metabolism: 6, 5
- Peptidoglycan biosynthesis: 5, 4
- Fructose and mannose metabolism: 5, 5
- Arginine and proline metabolism: 5, 4
- Alanine, aspartate and glutamate metabolism: 5, 5
- One carbon pool by folate: 5, 2
- Streptomycin biosynthesis: 5, 1
- Cysteine and methionine metabolism: 4, 4
- Glycine, serine and threonine metabolism: 4, 3
- Starch and sucrose metabolism: 4, 2
- Lysine biosynthesis: 4, 2
- Pantothenate and CoA biosynthesis: 4, 2
- D-Glutamine and D-glutamate metabolism: 3, 3
- biotin biosynthesis I: 3, 3
- Taurine and hypotaurine metabolism: 2, 3
- Glycerophospholipid metabolism: 2, 1
- Riboflavin metabolism: 2, 1
- Carbon fixation in photosynthetic organisms: 2, 3
- Vitamin B6 metabolism: 2, 1
- Nitrogen metabolism: 2, 0
- Inositol phosphate metabolism: 2, 1
- Folate biosynthesis: 2, 2
- Glutathione metabolism: 2, 1
- long-chain fatty acid activation: 2, 1
- superpathway of chorismate metabolism: 2, 0
- Lipid A-core biosynthesis (E. coli K-12): 2, 0
- superoxide radicals degradation: 1, 1
- Propanoate metabolism: 1, 1
- aerobic respiration I (cytochrome c): 1, 1
- Sulfur metabolism: 1, 1
- Pyruvate metabolism: 1, 0
- ATP biosynthesis: 1, 0
- Lysine degradation: 1, 0
- Galactose metabolism: 1, 1
- Histidine metabolism: 1, 2
- Butanoate metabolism: 1, 1
- Valine, leucine and isoleucine biosynthesis: 1, 0
- Tryptophan metabolism: 1, 0
- Methane metabolism: 1, 0
- phenylmercury acetate degradation: 1, 1
- D-Alanine metabolism: 1, 2
- beta-Alanine metabolism: 1, 2
- 9-decynoate biosynthesis: 1, 1
- Glycerolipid metabolism: 1, 2
- Phenylalanine metabolism: 1, 1
- L-lysine degradation VII: 1, 0
- iron reduction and absorption: 1, 0
- (aminomethyl)phosphonate degradation: 1, 0
- superpathway of (Kdo)2-lipid A biosynthesis: 1, 0

Biomass reaction GramNegativeBiomass auto biomass: 0.00280616 Calomide + 0.00280616 Sulfate + 0.00280616 Mg + 0.022626 TTP + 0.00280616 Putrescine + 0.00942216 dGTP + 0.00280616 NAD + 0.00280616 Riboflavin + 0.50987 Glycine + 0.219088 L-Glutamate + 0.120677 L-Tyrosine + DNA replication + 35.5403 H2O + 0.00280616 ACP + Protein biosynthesis + 0.00942216 dCTP + 0.285438 L-Lysine + 0.00280616 Tetrahydrofolate + 0.00280616 Ubiquinone-8 + 0.0311453 Phosphatidylglycerol dioctadecanoyl + 0.00280616 10-Formyltetrahydrofolate + 0.427934 L-Alanine + 0.00280616 Co2+ + 0.00280616 UDP-N-acetylglucosamine + 0.00280616 FMN + 0.184355 L-Proline + 0.135407 GTP + 0.00280616 Siroheme + 0.00280616 Fe2+ + 0.375389 L-Leucine + 0.241799 L-Isoleucine + 0.00280616 GSH + 0.00280616 FAD + RNA transcription + 0.00280616 5-Methyltetrahydrofolate + 0.00280616 BIOT + 0.00280616 Cu2+ + 0.00280616 fe3 + 0.00280616 Menaquinone 8 + 0.00280616 NADP + 0.154519 L-Phenylalanine + 0.127801 L-Methionine + 0.219088 L-Glutamine + 0.0311453 Stearoylcardiolipin (B. subtilis) + 0.0792636 L-Histidine + 0.179456 L-Serine + 0.00280616 Ca2+ + 0.352233 L-Valine + 0.0250106 core oligosaccharide lipid A + 0.00280616 CoA + 0.0472019 L-Tryptophan + 0.00280616 TPP + 0.211073 L-Threonine + 0.00280616 Cl- + 0.0908319 UTP + 0.022626 dATP + 0.0311453 phosphatidylethanolamine dioctadecanoyl + 0.00280616 Pyridoxal phosphate + 0.0841036 CTP + 0.00280616 Heme + 0.00280616 Spermidine + 0.200831 L-Aspartate + 0.0761465 L-Cysteine + 0.00280616 K+ + 0.00280616 S-Adenosyl-L-methionine + 0.0250106 Bactoprenyl diphosphate + 0.00280616 2-Demethylmenaquinone 8 + 0.00280616 Zn2+ + 0.00280616 Mn2+ + 0.200831 L-Asparagine + 0.0250106 Peptidoglycan polymer (n subunits) + 40.1102 ATP + 0.246697 L-Arginine => Biomass + 0.0250106 Peptidoglycan polymer (n-1 subunits) + 39.9972 Phosphate + 40 ADP + 0.484614 PPi + 0.00280616 Cobinamide + 40 H+ + 0.00280616 apo-ACP + 0.00280616 Dimethylbenzimidazole